Glutamate metabolism in Clostridium hathewayi WAL 18680
Subsystem of AGORA2 Clostridium hathewayi WAL 18680, a genome-scale metabolic model of Clostridium hathewayi WAL 18680, version 2.01. It holds 8 reactions and 24 genes.

reaction | equation | compartment | EC | gene rule | PMID
D-Glutamate hydro-lyase (cyclizing) | D-Glutamate ⇌ 5-Oxo-D-proline + H2O | cytosol | - | WP_006778441.1 or HMPREF9473_RS02315 | -
glutamate racemase | D-Glutamate ⇌ L-glutamate | cytosol | 5.1.1.3 | (HMPREF9473_RS21345 or WP_006782294.1) or (HMPREF9473_RS07600 or HMPREF9473_RS07630 or WP_006779505.1 or WP_006779499.1) | -
ATP:L-glutamate 1-phosphotransferase | ATP + L-glutamate + H+ ⇌ ADP + L-Glutamyl 1-phosphate | cytosol | - | HMPREF9473_RS19565 or WP_006780367.1 or WP_006781941.1 | -
Glutamine Synthetase | ATP + L-glutamate + Ammonium → ADP + L-glutamine + H+ + phosphate | cytosol | 6.3.1.2 | WP_006778476.1 or HMPREF9473_RS02490 or HMPREF9473_RS07620 | -
glutaminase | L-glutamine + H2O → L-glutamate + Ammonium | cytosol | 1.4.1.13, 1.4.7.1, 3.5.1.2, 3.5.1.38, 4.3.3.6, 6.3.4.2, 6.3.5.2, 6.3.5.4, 6.3.5.5 | HMPREF9473_RS14805 | -
Glutamate Decarboxylase | L-glutamate + H+ → 4-Aminobutanoate + CO2 | cytosol | 4.1.1.15 | HMPREF9473_RS25665 | -
glutamate dehydrogenase (NADP) | L-glutamate + H2O + NADP+ ⇌ 2-Oxoglutarate + H+ + NADPH + Ammonium | cytosol | 1.4.1.4 | HMPREF9473_RS00140 | -
L-Glutamate:NADP+ oxidoreductase (transaminating) | 2 L-glutamate + NADP+ ⇌ 2-Oxoglutarate + L-glutamine + H+ + NADPH | cytosol | 1.4.1.13 | (HMPREF9473_RS16405 or HMPREF9473_RS24340 or HMPREF9473_RS14735) and (HMPREF9473_RS02495 or HMPREF9473_RS18165 or HMPREF9473_RS14740 or HMPREF9473_RS16900) | -